One subsystem of workspaceFinalTests12thSep (franciscozorrilla/Chalmers-iGEM2018), a genome-scale metabolic model of an organism or community that the file does not name: 24 reactions and 1 gene.

- 1827 ATP + 13 glycyl-tRNA(gly) + 2436 H2O + 63 L-alanyl-tRNA(ala) + 27 L-arginyl-tRNA(arg) + 17 L-asparaginyl-tRNA(asn) + 36 L-aspartyl-tRNA(asp) + 35 L-cysteinyl-tRNA(cys) + 20 L-glutaminyl-tRNA(gln) + 62 L-glutamyl-tRNA(glu) + 16 L-histidyl-tRNA(his) + 9 L-isoleucyl-tRNA(ile) + 64 L-leucyl-tRNA(leu) + 60 L-lysyl-tRNA(lys) + 7 L-methionyl-tRNA(met) + 35 L-phenylalanyl-tRNA(phe) + 24 L-prolyl-tRNA(pro) + 28 L-seryl-tRNA(ser) + 29 L-threonyl-tRNA(thr) + 2 L-tryptophanyl-tRNA(trp) + 19 L-tyrosyl-tRNA(tyr) + 43 L-valyl-tRNA(val) -> 1827 ADP + albumin + 1827 Pi + 63 tRNA(ala) + 27 tRNA(arg) + 17 tRNA(asn) + 36 tRNA(asp) + 35 tRNA(cys) + 20 tRNA(gln) + 62 tRNA(glu) + 13 tRNA(gly) + 16 tRNA(his) + 9 tRNA(ile) + 64 tRNA(leu) + 60 tRNA(lys) + 7 tRNA(met) + 35 tRNA(phe) + 24 tRNA(pro) + 28 tRNA(ser) + 29 tRNA(thr) + 2 tRNA(trp) + 19 tRNA(tyr) + 43 tRNA(val) in the system. HMR_5151, no gene assigned.
- 1269 ATP + 16 glycyl-tRNA(gly) + 1692 H2O + 34 L-alanyl-tRNA(ala) + 16 L-arginyl-tRNA(arg) + 19 L-asparaginyl-tRNA(asn) + 25 L-aspartyl-tRNA(asp) + 3 L-cysteinyl-tRNA(cys) + 17 L-glutaminyl-tRNA(gln) + 29 L-glutamyl-tRNA(glu) + 9 L-histidyl-tRNA(his) + 20 L-isoleucyl-tRNA(ile) + 59 L-leucyl-tRNA(leu) + 26 L-lysyl-tRNA(lys) + 14 L-methionyl-tRNA(met) + 25 L-phenylalanyl-tRNA(phe) + 16 L-prolyl-tRNA(pro) + 30 L-seryl-tRNA(ser) + 29 L-threonyl-tRNA(thr) + 3 L-tryptophanyl-tRNA(trp) + 9 L-tyrosyl-tRNA(tyr) + 24 L-valyl-tRNA(val) -> 1269 ADP + antichymotrypsin + 1269 Pi + 34 tRNA(ala) + 16 tRNA(arg) + 19 tRNA(asn) + 25 tRNA(asp) + 3 tRNA(cys) + 17 tRNA(gln) + 29 tRNA(glu) + 16 tRNA(gly) + 9 tRNA(his) + 20 tRNA(ile) + 59 tRNA(leu) + 26 tRNA(lys) + 14 tRNA(met) + 25 tRNA(phe) + 16 tRNA(pro) + 30 tRNA(ser) + 29 tRNA(thr) + 3 tRNA(trp) + 9 tRNA(tyr) + 24 tRNA(val) in the system. HMR_5152, no gene assigned.
- 1254 ATP + 24 glycyl-tRNA(gly) + 1672 H2O + 26 L-alanyl-tRNA(ala) + 7 L-arginyl-tRNA(arg) + 19 L-asparaginyl-tRNA(asn) + 24 L-aspartyl-tRNA(asp) + 3 L-cysteinyl-tRNA(cys) + 18 L-glutaminyl-tRNA(gln) + 32 L-glutamyl-tRNA(glu) + 13 L-histidyl-tRNA(his) + 20 L-isoleucyl-tRNA(ile) + 51 L-leucyl-tRNA(leu) + 34 L-lysyl-tRNA(lys) + 10 L-methionyl-tRNA(met) + 27 L-phenylalanyl-tRNA(phe) + 19 L-prolyl-tRNA(pro) + 25 L-seryl-tRNA(ser) + 30 L-threonyl-tRNA(thr) + 3 L-tryptophanyl-tRNA(trp) + 6 L-tyrosyl-tRNA(tyr) + 27 L-valyl-tRNA(val) -> 1254 ADP + antitrypsin + 1254 Pi + 26 tRNA(ala) + 7 tRNA(arg) + 19 tRNA(asn) + 24 tRNA(asp) + 3 tRNA(cys) + 18 tRNA(gln) + 32 tRNA(glu) + 24 tRNA(gly) + 13 tRNA(his) + 20 tRNA(ile) + 51 tRNA(leu) + 34 tRNA(lys) + 10 tRNA(met) + 27 tRNA(phe) + 19 tRNA(pro) + 25 tRNA(ser) + 30 tRNA(thr) + 3 tRNA(trp) + 6 tRNA(tyr) + 27 tRNA(val) in the system. HMR_5153, no gene assigned.
- 13683 ATP + 207 glycyl-tRNA(gly) + 18244 H2O + 275 L-alanyl-tRNA(ala) + 150 L-arginyl-tRNA(arg) + 247 L-asparaginyl-tRNA(asn) + 233 L-aspartyl-tRNA(asp) + 25 L-cysteinyl-tRNA(cys) + 230 L-glutaminyl-tRNA(gln) + 298 L-glutamyl-tRNA(glu) + 115 L-histidyl-tRNA(his) + 285 L-isoleucyl-tRNA(ile) + 533 L-leucyl-tRNA(leu) + 357 L-lysyl-tRNA(lys) + 79 L-methionyl-tRNA(met) + 224 L-phenylalanyl-tRNA(phe) + 171 L-prolyl-tRNA(pro) + 392 L-seryl-tRNA(ser) + 300 L-threonyl-tRNA(thr) + 37 L-tryptophanyl-tRNA(trp) + 151 L-tyrosyl-tRNA(tyr) + 252 L-valyl-tRNA(val) -> 13683 ADP + apoB100 + 13683 Pi + 275 tRNA(ala) + 150 tRNA(arg) + 247 tRNA(asn) + 233 tRNA(asp) + 25 tRNA(cys) + 230 tRNA(gln) + 298 tRNA(glu) + 207 tRNA(gly) + 115 tRNA(his) + 285 tRNA(ile) + 533 tRNA(leu) + 357 tRNA(lys) + 79 tRNA(met) + 224 tRNA(phe) + 171 tRNA(pro) + 392 tRNA(ser) + 300 tRNA(thr) + 37 tRNA(trp) + 151 tRNA(tyr) + 252 tRNA(val) in the system. HMR_5154, no gene assigned.
- 372 ATP + 6 glycyl-tRNA(gly) + 496 H2O + 11 L-alanyl-tRNA(ala) + 9 L-arginyl-tRNA(arg) + L-asparaginyl-tRNA(asn) + 8 L-aspartyl-tRNA(asp) + 2 L-cysteinyl-tRNA(cys) + 7 L-glutaminyl-tRNA(gln) + 5 L-glutamyl-tRNA(glu) + L-histidyl-tRNA(his) + 4 L-isoleucyl-tRNA(ile) + 20 L-leucyl-tRNA(leu) + 4 L-lysyl-tRNA(lys) + 5 L-methionyl-tRNA(met) + 3 L-phenylalanyl-tRNA(phe) + 9 L-prolyl-tRNA(pro) + 8 L-seryl-tRNA(ser) + 6 L-threonyl-tRNA(thr) + 4 L-tyrosyl-tRNA(tyr) + 11 L-valyl-tRNA(val) -> 372 ADP + apo-[ACP] + 372 Pi + 11 tRNA(ala) + 9 tRNA(arg) + tRNA(asn) + 8 tRNA(asp) + 2 tRNA(cys) + 7 tRNA(gln) + 5 tRNA(glu) + 6 tRNA(gly) + tRNA(his) + 4 tRNA(ile) + 20 tRNA(leu) + 4 tRNA(lys) + 5 tRNA(met) + 3 tRNA(phe) + 9 tRNA(pro) + 8 tRNA(ser) + 6 tRNA(thr) + 4 tRNA(tyr) + 11 tRNA(val) in the system. HMR_5155, no gene assigned.
- 261 ATP + 3 glycyl-tRNA(gly) + 348 H2O + 3 L-alanyl-tRNA(ala) + L-arginyl-tRNA(arg) + L-asparaginyl-tRNA(asn) + 13 L-aspartyl-tRNA(asp) + L-cysteinyl-tRNA(cys) + 3 L-glutaminyl-tRNA(gln) + 9 L-glutamyl-tRNA(glu) + L-histidyl-tRNA(his) + 8 L-isoleucyl-tRNA(ile) + 10 L-leucyl-tRNA(leu) + 7 L-lysyl-tRNA(lys) + 5 L-methionyl-tRNA(met) + 3 L-phenylalanyl-tRNA(phe) + 5 L-prolyl-tRNA(pro) + 3 L-seryl-tRNA(ser) + L-threonyl-tRNA(thr) + 4 L-tyrosyl-tRNA(tyr) + 6 L-valyl-tRNA(val) -> 261 ADP + mitoApo-[ACP] + 261 Pi + 3 tRNA(ala) + tRNA(arg) + tRNA(asn) + 13 tRNA(asp) + tRNA(cys) + 3 tRNA(gln) + 9 tRNA(glu) + 3 tRNA(gly) + tRNA(his) + 8 tRNA(ile) + 10 tRNA(leu) + 7 tRNA(lys) + 5 tRNA(met) + 3 tRNA(phe) + 5 tRNA(pro) + 3 tRNA(ser) + tRNA(thr) + 4 tRNA(tyr) + 6 tRNA(val) in the system. HMR_5156, no gene assigned.
- 249 ATP + 3 glycyl-tRNA(gly) + 332 H2O + 5 L-alanyl-tRNA(ala) + 4 L-arginyl-tRNA(arg) + L-asparaginyl-tRNA(asn) + 4 L-aspartyl-tRNA(asp) + 3 L-glutaminyl-tRNA(gln) + 8 L-glutamyl-tRNA(glu) + 4 L-isoleucyl-tRNA(ile) + 12 L-leucyl-tRNA(leu) + 9 L-lysyl-tRNA(lys) + 2 L-methionyl-tRNA(met) + 4 L-phenylalanyl-tRNA(phe) + 4 L-prolyl-tRNA(pro) + 9 L-seryl-tRNA(ser) + 3 L-threonyl-tRNA(thr) + L-tryptophanyl-tRNA(trp) + 7 L-valyl-tRNA(val) -> 249 ADP + apoC1 + 249 Pi + 5 tRNA(ala) + 4 tRNA(arg) + tRNA(asn) + 4 tRNA(asp) + 3 tRNA(gln) + 8 tRNA(glu) + 3 tRNA(gly) + 4 tRNA(ile) + 12 tRNA(leu) + 9 tRNA(lys) + 2 tRNA(met) + 4 tRNA(phe) + 4 tRNA(pro) + 9 tRNA(ser) + 3 tRNA(thr) + tRNA(trp) + 7 tRNA(val) in the system. HMR_5157, no gene assigned.
- 303 ATP + 5 glycyl-tRNA(gly) + 404 H2O + 7 L-alanyl-tRNA(ala) + 2 L-arginyl-tRNA(arg) + L-asparaginyl-tRNA(asn) + 4 L-aspartyl-tRNA(asp) + 8 L-glutaminyl-tRNA(gln) + 8 L-glutamyl-tRNA(glu) + L-isoleucyl-tRNA(ile) + 15 L-leucyl-tRNA(leu) + 6 L-lysyl-tRNA(lys) + 3 L-methionyl-tRNA(met) + 4 L-phenylalanyl-tRNA(phe) + 5 L-prolyl-tRNA(pro) + 9 L-seryl-tRNA(ser) + 10 L-threonyl-tRNA(thr) + L-tryptophanyl-tRNA(trp) + 5 L-tyrosyl-tRNA(tyr) + 7 L-valyl-tRNA(val) -> 303 ADP + apoC2 + 303 Pi + 7 tRNA(ala) + 2 tRNA(arg) + tRNA(asn) + 4 tRNA(asp) + 8 tRNA(gln) + 8 tRNA(glu) + 5 tRNA(gly) + tRNA(ile) + 15 tRNA(leu) + 6 tRNA(lys) + 3 tRNA(met) + 4 tRNA(phe) + 5 tRNA(pro) + 9 tRNA(ser) + 10 tRNA(thr) + tRNA(trp) + 5 tRNA(tyr) + 7 tRNA(val) in the system. HMR_5158, no gene assigned.
- 297 ATP + 3 glycyl-tRNA(gly) + 396 H2O + 15 L-alanyl-tRNA(ala) + 4 L-arginyl-tRNA(arg) + 7 L-aspartyl-tRNA(asp) + 6 L-glutaminyl-tRNA(gln) + 5 L-glutamyl-tRNA(glu) + L-histidyl-tRNA(his) + 11 L-leucyl-tRNA(leu) + 6 L-lysyl-tRNA(lys) + 3 L-methionyl-tRNA(met) + 4 L-phenylalanyl-tRNA(phe) + 3 L-prolyl-tRNA(pro) + 12 L-seryl-tRNA(ser) + 5 L-threonyl-tRNA(thr) + 3 L-tryptophanyl-tRNA(trp) + 2 L-tyrosyl-tRNA(tyr) + 9 L-valyl-tRNA(val) -> 297 ADP + apoC3 + 297 Pi + 15 tRNA(ala) + 4 tRNA(arg) + 7 tRNA(asp) + 6 tRNA(gln) + 5 tRNA(glu) + 3 tRNA(gly) + tRNA(his) + 11 tRNA(leu) + 6 tRNA(lys) + 3 tRNA(met) + 4 tRNA(phe) + 3 tRNA(pro) + 12 tRNA(ser) + 5 tRNA(thr) + 3 tRNA(trp) + 2 tRNA(tyr) + 9 tRNA(val) in the system. HMR_5159, no gene assigned.
- 8022 ATP + 262 glycyl-tRNA(gly) + 10696 H2O + 134 L-alanyl-tRNA(ala) + 134 L-arginyl-tRNA(arg) + 138 L-asparaginyl-tRNA(asn) + 176 L-aspartyl-tRNA(asp) + 48 L-cysteinyl-tRNA(cys) + 110 L-glutaminyl-tRNA(gln) + 186 L-glutamyl-tRNA(glu) + 62 L-histidyl-tRNA(his) + 104 L-isoleucyl-tRNA(ile) + 166 L-leucyl-tRNA(leu) + 154 L-lysyl-tRNA(lys) + 48 L-methionyl-tRNA(met) + 98 L-phenylalanyl-tRNA(phe) + 114 L-prolyl-tRNA(pro) + 278 L-seryl-tRNA(ser) + 182 L-threonyl-tRNA(thr) + 60 L-tryptophanyl-tRNA(trp) + 98 L-tyrosyl-tRNA(tyr) + 122 L-valyl-tRNA(val) -> 8022 ADP + fibrinogen + 8022 Pi + 134 tRNA(ala) + 134 tRNA(arg) + 138 tRNA(asn) + 176 tRNA(asp) + 48 tRNA(cys) + 110 tRNA(gln) + 186 tRNA(glu) + 262 tRNA(gly) + 62 tRNA(his) + 104 tRNA(ile) + 166 tRNA(leu) + 154 tRNA(lys) + 48 tRNA(met) + 98 tRNA(phe) + 114 tRNA(pro) + 278 tRNA(ser) + 182 tRNA(thr) + 60 tRNA(trp) + 98 tRNA(tyr) + 122 tRNA(val) in the system. HMR_5160, no gene assigned.
- 1218 ATP + 31 glycyl-tRNA(gly) + 1624 H2O + 30 L-alanyl-tRNA(ala) + 9 L-arginyl-tRNA(arg) + 21 L-asparaginyl-tRNA(asn) + 25 L-aspartyl-tRNA(asp) + 12 L-cysteinyl-tRNA(cys) + 17 L-glutaminyl-tRNA(gln) + 25 L-glutamyl-tRNA(glu) + 13 L-histidyl-tRNA(his) + 18 L-isoleucyl-tRNA(ile) + 31 L-leucyl-tRNA(leu) + 35 L-lysyl-tRNA(lys) + 5 L-methionyl-tRNA(met) + 8 L-phenylalanyl-tRNA(phe) + 21 L-prolyl-tRNA(pro) + 18 L-seryl-tRNA(ser) + 22 L-threonyl-tRNA(thr) + 8 L-tryptophanyl-tRNA(trp) + 21 L-tyrosyl-tRNA(tyr) + 36 L-valyl-tRNA(val) -> 1218 ADP + haptoglobin + 1218 Pi + 30 tRNA(ala) + 9 tRNA(arg) + 21 tRNA(asn) + 25 tRNA(asp) + 12 tRNA(cys) + 17 tRNA(gln) + 25 tRNA(glu) + 31 tRNA(gly) + 13 tRNA(his) + 18 tRNA(ile) + 31 tRNA(leu) + 35 tRNA(lys) + 5 tRNA(met) + 8 tRNA(phe) + 21 tRNA(pro) + 18 tRNA(ser) + 22 tRNA(thr) + 8 tRNA(trp) + 21 tRNA(tyr) + 36 tRNA(val) in the system. HMR_5161, no gene assigned.
- 2430 ATP + 62 glycyl-tRNA(gly) + 3240 H2O + 37 L-alanyl-tRNA(ala) + 42 L-arginyl-tRNA(arg) + 40 L-asparaginyl-tRNA(asn) + 36 L-aspartyl-tRNA(asp) + 48 L-cysteinyl-tRNA(cys) + 31 L-glutaminyl-tRNA(gln) + 56 L-glutamyl-tRNA(glu) + 24 L-histidyl-tRNA(his) + 22 L-isoleucyl-tRNA(ile) + 48 L-leucyl-tRNA(leu) + 49 L-lysyl-tRNA(lys) + 11 L-methionyl-tRNA(met) + 21 L-phenylalanyl-tRNA(phe) + 69 L-prolyl-tRNA(pro) + 56 L-seryl-tRNA(ser) + 61 L-threonyl-tRNA(thr) + 19 L-tryptophanyl-tRNA(trp) + 30 L-tyrosyl-tRNA(tyr) + 48 L-valyl-tRNA(val) -> 2430 ADP + 2430 Pi + plasminogen + 37 tRNA(ala) + 42 tRNA(arg) + 40 tRNA(asn) + 36 tRNA(asp) + 48 tRNA(cys) + 31 tRNA(gln) + 56 tRNA(glu) + 62 tRNA(gly) + 24 tRNA(his) + 22 tRNA(ile) + 48 tRNA(leu) + 49 tRNA(lys) + 11 tRNA(met) + 21 tRNA(phe) + 69 tRNA(pro) + 56 tRNA(ser) + 61 tRNA(thr) + 19 tRNA(trp) + 30 tRNA(tyr) + 48 tRNA(val) in the system. HMR_5162, no gene assigned.
- 1866 ATP + 49 glycyl-tRNA(gly) + 2488 H2O + 42 L-alanyl-tRNA(ala) + 44 L-arginyl-tRNA(arg) + 25 L-asparaginyl-tRNA(asn) + 35 L-aspartyl-tRNA(asp) + 26 L-cysteinyl-tRNA(cys) + 26 L-glutaminyl-tRNA(gln) + 51 L-glutamyl-tRNA(glu) + 13 L-histidyl-tRNA(his) + 22 L-isoleucyl-tRNA(ile) + 51 L-leucyl-tRNA(leu) + 29 L-lysyl-tRNA(lys) + 9 L-methionyl-tRNA(met) + 21 L-phenylalanyl-tRNA(phe) + 33 L-prolyl-tRNA(pro) + 38 L-seryl-tRNA(ser) + 36 L-threonyl-tRNA(thr) + 14 L-tryptophanyl-tRNA(trp) + 21 L-tyrosyl-tRNA(tyr) + 37 L-valyl-tRNA(val) -> 1866 ADP + 1866 Pi + prothrombin + 42 tRNA(ala) + 44 tRNA(arg) + 25 tRNA(asn) + 35 tRNA(asp) + 26 tRNA(cys) + 26 tRNA(gln) + 51 tRNA(glu) + 49 tRNA(gly) + 13 tRNA(his) + 22 tRNA(ile) + 51 tRNA(leu) + 29 tRNA(lys) + 9 tRNA(met) + 21 tRNA(phe) + 33 tRNA(pro) + 38 tRNA(ser) + 36 tRNA(thr) + 14 tRNA(trp) + 21 tRNA(tyr) + 37 tRNA(val) in the system. HMR_5163, no gene assigned.
- 2094 ATP + 52 glycyl-tRNA(gly) + 2792 H2O + 61 L-alanyl-tRNA(ala) + 27 L-arginyl-tRNA(arg) + 34 L-asparaginyl-tRNA(asn) + 45 L-aspartyl-tRNA(asp) + 40 L-cysteinyl-tRNA(cys) + 17 L-glutaminyl-tRNA(gln) + 42 L-glutamyl-tRNA(glu) + 19 L-histidyl-tRNA(his) + 15 L-isoleucyl-tRNA(ile) + 65 L-leucyl-tRNA(leu) + 58 L-lysyl-tRNA(lys) + 10 L-methionyl-tRNA(met) + 28 L-phenylalanyl-tRNA(phe) + 32 L-prolyl-tRNA(pro) + 41 L-seryl-tRNA(ser) + 30 L-threonyl-tRNA(thr) + 8 L-tryptophanyl-tRNA(trp) + 26 L-tyrosyl-tRNA(tyr) + 48 L-valyl-tRNA(val) -> m00186c + 2094 ADP + 2094 Pi + 61 tRNA(ala) + 27 tRNA(arg) + 34 tRNA(asn) + 45 tRNA(asp) + 40 tRNA(cys) + 17 tRNA(gln) + 42 tRNA(glu) + 52 tRNA(gly) + 19 tRNA(his) + 15 tRNA(ile) + 65 tRNA(leu) + 58 tRNA(lys) + 10 tRNA(met) + 28 tRNA(phe) + 32 tRNA(pro) + 41 tRNA(ser) + 30 tRNA(thr) + 8 tRNA(trp) + 26 tRNA(tyr) + 48 tRNA(val) in the system. HMR_5164, no gene assigned.
- 951 ATP + 18 glycyl-tRNA(gly) + 1268 H2O + 39 L-alanyl-tRNA(ala) + 34 L-arginyl-tRNA(arg) + L-asparaginyl-tRNA(asn) + 11 L-aspartyl-tRNA(asp) + 2 L-cysteinyl-tRNA(cys) + 32 L-glutaminyl-tRNA(gln) + 40 L-glutamyl-tRNA(glu) + 2 L-histidyl-tRNA(his) + 2 L-isoleucyl-tRNA(ile) + 41 L-leucyl-tRNA(leu) + 13 L-lysyl-tRNA(lys) + 8 L-methionyl-tRNA(met) + 4 L-phenylalanyl-tRNA(phe) + 8 L-prolyl-tRNA(pro) + 14 L-seryl-tRNA(ser) + 12 L-threonyl-tRNA(thr) + 8 L-tryptophanyl-tRNA(trp) + 4 L-tyrosyl-tRNA(tyr) + 24 L-valyl-tRNA(val) -> 951 ADP + apoE + 951 Pi + 39 tRNA(ala) + 34 tRNA(arg) + tRNA(asn) + 11 tRNA(asp) + 2 tRNA(cys) + 32 tRNA(gln) + 40 tRNA(glu) + 18 tRNA(gly) + 2 tRNA(his) + 2 tRNA(ile) + 41 tRNA(leu) + 13 tRNA(lys) + 8 tRNA(met) + 4 tRNA(phe) + 8 tRNA(pro) + 14 tRNA(ser) + 12 tRNA(thr) + 8 tRNA(trp) + 4 tRNA(tyr) + 24 tRNA(val) in the system. HMR_5165, no gene assigned.
- 801 ATP + 11 glycyl-tRNA(gly) + 1068 H2O + 23 L-alanyl-tRNA(ala) + 17 L-arginyl-tRNA(arg) + 5 L-asparaginyl-tRNA(asn) + 16 L-aspartyl-tRNA(asp) + 19 L-glutaminyl-tRNA(gln) + 30 L-glutamyl-tRNA(glu) + 6 L-histidyl-tRNA(his) + 41 L-leucyl-tRNA(leu) + 22 L-lysyl-tRNA(lys) + 4 L-methionyl-tRNA(met) + 8 L-phenylalanyl-tRNA(phe) + 10 L-prolyl-tRNA(pro) + 16 L-seryl-tRNA(ser) + 12 L-threonyl-tRNA(thr) + 5 L-tryptophanyl-tRNA(trp) + 7 L-tyrosyl-tRNA(tyr) + 15 L-valyl-tRNA(val) -> 801 ADP + apoA1 + 801 Pi + 23 tRNA(ala) + 17 tRNA(arg) + 5 tRNA(asn) + 16 tRNA(asp) + 19 tRNA(gln) + 30 tRNA(glu) + 11 tRNA(gly) + 6 tRNA(his) + 41 tRNA(leu) + 22 tRNA(lys) + 4 tRNA(met) + 8 tRNA(phe) + 10 tRNA(pro) + 16 tRNA(ser) + 12 tRNA(thr) + 5 tRNA(trp) + 7 tRNA(tyr) + 15 tRNA(val) in the system. HMR_5166 (EC 3.4.24.19), encoded by BMP1.
- 315 ATP + 5 glycyl-tRNA(gly) + 420 H2O + 8 L-alanyl-tRNA(ala) + 3 L-asparaginyl-tRNA(asn) + 7 L-aspartyl-tRNA(asp) + 5 L-cysteinyl-tRNA(cys) + 5 L-glutaminyl-tRNA(gln) + 10 L-glutamyl-tRNA(glu) + L-histidyl-tRNA(his) + 4 L-isoleucyl-tRNA(ile) + 6 L-leucyl-tRNA(leu) + 12 L-lysyl-tRNA(lys) + 3 L-methionyl-tRNA(met) + 9 L-phenylalanyl-tRNA(phe) + 3 L-prolyl-tRNA(pro) + 7 L-seryl-tRNA(ser) + 4 L-threonyl-tRNA(thr) + L-tryptophanyl-tRNA(trp) + L-tyrosyl-tRNA(tyr) + 11 L-valyl-tRNA(val) -> 315 ADP + 315 Pi + thioredoxin + 8 tRNA(ala) + 3 tRNA(asn) + 7 tRNA(asp) + 5 tRNA(cys) + 5 tRNA(gln) + 10 tRNA(glu) + 5 tRNA(gly) + tRNA(his) + 4 tRNA(ile) + 6 tRNA(leu) + 12 tRNA(lys) + 3 tRNA(met) + 9 tRNA(phe) + 3 tRNA(pro) + 7 tRNA(ser) + 4 tRNA(thr) + tRNA(trp) + tRNA(tyr) + 11 tRNA(val) in the system. HMR_5167, no gene assigned.
- 498 ATP + 10 glycyl-tRNA(gly) + 664 H2O + 11 L-alanyl-tRNA(ala) + 9 L-arginyl-tRNA(arg) + 4 L-asparaginyl-tRNA(asn) + 12 L-aspartyl-tRNA(asp) + 3 L-cysteinyl-tRNA(cys) + 10 L-glutaminyl-tRNA(gln) + 6 L-glutamyl-tRNA(glu) + 3 L-histidyl-tRNA(his) + 9 L-isoleucyl-tRNA(ile) + 15 L-leucyl-tRNA(leu) + 11 L-lysyl-tRNA(lys) + 4 L-methionyl-tRNA(met) + 6 L-phenylalanyl-tRNA(phe) + 12 L-prolyl-tRNA(pro) + 8 L-seryl-tRNA(ser) + 12 L-threonyl-tRNA(thr) + 2 L-tryptophanyl-tRNA(trp) + 2 L-tyrosyl-tRNA(tyr) + 17 L-valyl-tRNA(val) -> 498 ADP + mitothioredoxin + 498 Pi + 11 tRNA(ala) + 9 tRNA(arg) + 4 tRNA(asn) + 12 tRNA(asp) + 3 tRNA(cys) + 10 tRNA(gln) + 6 tRNA(glu) + 10 tRNA(gly) + 3 tRNA(his) + 9 tRNA(ile) + 15 tRNA(leu) + 11 tRNA(lys) + 4 tRNA(met) + 6 tRNA(phe) + 12 tRNA(pro) + 8 tRNA(ser) + 12 tRNA(thr) + 2 tRNA(trp) + 2 tRNA(tyr) + 17 tRNA(val) in the system. HMR_5168, no gene assigned.
- 855 ATP + 21 glycyl-tRNA(gly) + 1140 H2O + 21 L-alanyl-tRNA(ala) + 20 L-arginyl-tRNA(arg) + 11 L-asparaginyl-tRNA(asn) + 10 L-aspartyl-tRNA(asp) + 5 L-cysteinyl-tRNA(cys) + 17 L-glutaminyl-tRNA(gln) + 22 L-glutamyl-tRNA(glu) + 6 L-histidyl-tRNA(his) + 10 L-isoleucyl-tRNA(ile) + 31 L-leucyl-tRNA(leu) + 19 L-lysyl-tRNA(lys) + 12 L-methionyl-tRNA(met) + 6 L-phenylalanyl-tRNA(phe) + 12 L-prolyl-tRNA(pro) + 20 L-seryl-tRNA(ser) + 12 L-threonyl-tRNA(thr) + 5 L-tryptophanyl-tRNA(trp) + 4 L-tyrosyl-tRNA(tyr) + 21 L-valyl-tRNA(val) -> 855 ADP + 855 Pi + STAR + 21 tRNA(ala) + 20 tRNA(arg) + 11 tRNA(asn) + 10 tRNA(asp) + 5 tRNA(cys) + 17 tRNA(gln) + 22 tRNA(glu) + 21 tRNA(gly) + 6 tRNA(his) + 10 tRNA(ile) + 31 tRNA(leu) + 19 tRNA(lys) + 12 tRNA(met) + 6 tRNA(phe) + 12 tRNA(pro) + 20 tRNA(ser) + 12 tRNA(thr) + 5 tRNA(trp) + 4 tRNA(tyr) + 21 tRNA(val) in the system. HMR_5169, no gene assigned.
- 579 ATP + 13 glycyl-tRNA(gly) + 772 H2O + 10 L-alanyl-tRNA(ala) + 4 L-arginyl-tRNA(arg) + 3 L-asparaginyl-tRNA(asn) + 9 L-aspartyl-tRNA(asp) + 8 L-cysteinyl-tRNA(cys) + 4 L-glutaminyl-tRNA(gln) + 11 L-glutamyl-tRNA(glu) + 3 L-histidyl-tRNA(his) + 12 L-isoleucyl-tRNA(ile) + 28 L-leucyl-tRNA(leu) + 11 L-lysyl-tRNA(lys) + 4 L-methionyl-tRNA(met) + 5 L-phenylalanyl-tRNA(phe) + 19 L-prolyl-tRNA(pro) + 20 L-seryl-tRNA(ser) + 10 L-threonyl-tRNA(thr) + 3 L-tryptophanyl-tRNA(trp) + 4 L-tyrosyl-tRNA(tyr) + 12 L-valyl-tRNA(val) -> 579 ADP + GM2A + 579 Pi + 10 tRNA(ala) + 4 tRNA(arg) + 3 tRNA(asn) + 9 tRNA(asp) + 8 tRNA(cys) + 4 tRNA(gln) + 11 tRNA(glu) + 13 tRNA(gly) + 3 tRNA(his) + 12 tRNA(ile) + 28 tRNA(leu) + 11 tRNA(lys) + 4 tRNA(met) + 5 tRNA(phe) + 19 tRNA(pro) + 20 tRNA(ser) + 10 tRNA(thr) + 3 tRNA(trp) + 4 tRNA(tyr) + 12 tRNA(val) in the system. HMR_5170, no gene assigned.
- 975 ATP + 28 glycyl-tRNA(gly) + 1300 H2O + 38 L-alanyl-tRNA(ala) + 23 L-arginyl-tRNA(arg) + 5 L-asparaginyl-tRNA(asn) + 14 L-aspartyl-tRNA(asp) + 6 L-cysteinyl-tRNA(cys) + 7 L-glutaminyl-tRNA(gln) + 15 L-glutamyl-tRNA(glu) + 10 L-histidyl-tRNA(his) + 6 L-isoleucyl-tRNA(ile) + 37 L-leucyl-tRNA(leu) + 14 L-lysyl-tRNA(lys) + 14 L-methionyl-tRNA(met) + 10 L-phenylalanyl-tRNA(phe) + 26 L-prolyl-tRNA(pro) + 25 L-seryl-tRNA(ser) + 10 L-threonyl-tRNA(thr) + 3 L-tryptophanyl-tRNA(trp) + 14 L-tyrosyl-tRNA(tyr) + 20 L-valyl-tRNA(val) -> 975 ADP + apocytochrome-C + 975 Pi + 38 tRNA(ala) + 23 tRNA(arg) + 5 tRNA(asn) + 14 tRNA(asp) + 6 tRNA(cys) + 7 tRNA(gln) + 15 tRNA(glu) + 28 tRNA(gly) + 10 tRNA(his) + 6 tRNA(ile) + 37 tRNA(leu) + 14 tRNA(lys) + 14 tRNA(met) + 10 tRNA(phe) + 26 tRNA(pro) + 25 tRNA(ser) + 10 tRNA(thr) + 3 tRNA(trp) + 14 tRNA(tyr) + 20 tRNA(val) in the system. HMR_5171, no gene assigned.
- 1050 ATP + 18 glycyl-tRNA(gly) + 1400 H2O + 22 L-alanyl-tRNA(ala) + 12 L-arginyl-tRNA(arg) + 12 L-asparaginyl-tRNA(asn) + 26 L-aspartyl-tRNA(asp) + 6 L-cysteinyl-tRNA(cys) + 14 L-glutaminyl-tRNA(gln) + 15 L-glutamyl-tRNA(glu) + 9 L-histidyl-tRNA(his) + 12 L-isoleucyl-tRNA(ile) + 39 L-leucyl-tRNA(leu) + 18 L-lysyl-tRNA(lys) + 8 L-methionyl-tRNA(met) + 20 L-phenylalanyl-tRNA(phe) + 15 L-prolyl-tRNA(pro) + 31 L-seryl-tRNA(ser) + 25 L-threonyl-tRNA(thr) + 7 L-tryptophanyl-tRNA(trp) + 13 L-tyrosyl-tRNA(tyr) + 28 L-valyl-tRNA(val) -> 1050 ADP + glycogenin + 1050 Pi + 22 tRNA(ala) + 12 tRNA(arg) + 12 tRNA(asn) + 26 tRNA(asp) + 6 tRNA(cys) + 14 tRNA(gln) + 15 tRNA(glu) + 18 tRNA(gly) + 9 tRNA(his) + 12 tRNA(ile) + 39 tRNA(leu) + 18 tRNA(lys) + 8 tRNA(met) + 20 tRNA(phe) + 15 tRNA(pro) + 31 tRNA(ser) + 25 tRNA(thr) + 7 tRNA(trp) + 13 tRNA(tyr) + 28 tRNA(val) in the system. HMR_5172, no gene assigned.
- 1404 ATP + 28 glycyl-tRNA(gly) + 1872 H2O + 31 L-alanyl-tRNA(ala) + 19 L-arginyl-tRNA(arg) + 19 L-asparaginyl-tRNA(asn) + 27 L-aspartyl-tRNA(asp) + 19 L-cysteinyl-tRNA(cys) + 16 L-glutaminyl-tRNA(gln) + 34 L-glutamyl-tRNA(glu) + 13 L-histidyl-tRNA(his) + 29 L-isoleucyl-tRNA(ile) + 47 L-leucyl-tRNA(leu) + 33 L-lysyl-tRNA(lys) + 15 L-methionyl-tRNA(met) + 22 L-phenylalanyl-tRNA(phe) + 20 L-prolyl-tRNA(pro) + 37 L-seryl-tRNA(ser) + 18 L-threonyl-tRNA(thr) + 14 L-tyrosyl-tRNA(tyr) + 27 L-valyl-tRNA(val) -> 1404 ADP + 1404 Pi + PPARA + 31 tRNA(ala) + 19 tRNA(arg) + 19 tRNA(asn) + 27 tRNA(asp) + 19 tRNA(cys) + 16 tRNA(gln) + 34 tRNA(glu) + 28 tRNA(gly) + 13 tRNA(his) + 29 tRNA(ile) + 47 tRNA(leu) + 33 tRNA(lys) + 15 tRNA(met) + 22 tRNA(phe) + 20 tRNA(pro) + 37 tRNA(ser) + 18 tRNA(thr) + 14 tRNA(tyr) + 27 tRNA(val) in the system. HMR_5173, no gene assigned.
- 1425 ATP + 32 glycyl-tRNA(gly) + 1900 H2O + 34 L-alanyl-tRNA(ala) + 22 L-arginyl-tRNA(arg) + 20 L-asparaginyl-tRNA(asn) + 22 L-aspartyl-tRNA(asp) + 10 L-cysteinyl-tRNA(cys) + 13 L-glutaminyl-tRNA(gln) + 31 L-glutamyl-tRNA(glu) + 16 L-histidyl-tRNA(his) + 25 L-isoleucyl-tRNA(ile) + 38 L-leucyl-tRNA(leu) + 35 L-lysyl-tRNA(lys) + 7 L-methionyl-tRNA(met) + 21 L-phenylalanyl-tRNA(phe) + 20 L-prolyl-tRNA(pro) + 43 L-seryl-tRNA(ser) + 25 L-threonyl-tRNA(thr) + 9 L-tryptophanyl-tRNA(trp) + 17 L-tyrosyl-tRNA(tyr) + 35 L-valyl-tRNA(val) -> 1425 ADP + LPL + 1425 Pi + 34 tRNA(ala) + 22 tRNA(arg) + 20 tRNA(asn) + 22 tRNA(asp) + 10 tRNA(cys) + 13 tRNA(gln) + 31 tRNA(glu) + 32 tRNA(gly) + 16 tRNA(his) + 25 tRNA(ile) + 38 tRNA(leu) + 35 tRNA(lys) + 7 tRNA(met) + 21 tRNA(phe) + 20 tRNA(pro) + 43 tRNA(ser) + 25 tRNA(thr) + 17 tRNA(tyr) + 35 tRNA(val) + 9 tryptophan in the system. HMR_5174, no gene assigned.

Subsystem: Protein assembly